A KEGG organism pathway
Organism: Triticum aestivum (bread wheat) (Eukaryotes > Plants > Monocots > Grass family) (part 11 of 18)
The steps and any description are KEGG's general ones. This genome's genes are matched to them by orthology.

[Further reactions]
- 4-Coumaryl alcohol <=> p-Hydroxyphenyl lignin (R04007, EC 1.11.1.7). Catalysed by peroxidase: 100136987, 100136988, 100192163, 100192164, 100415849, 100415852, 123038290, 123039730, 123040474, 123040475, 123040476, 123040477, 123040478, 123040632, 123040634, 123040636, 123040637, 123040639, 123040643, 123040644, 123040901, 123040903, 123040904, 123040908, 123040909, 123040912, 123040915, 123041289, 123041290, 123041291, 123041399, 123041551, 123041590, 123042028, 123042115, 123042395, 123042538, 123042893, 123042901, 123042902, 123042903, 123042908, 123042909, 123042911, 123042913, 123042914, 123042915, 123043009, 123043697, 123043698, 123043701, 123043704, 123043705, 123043706, 123043707, 123044039, 123045090, 123045148, 123045698, 123045918, 123046833, 123047021, 123047544, 123047552, 123047553, 123048565, 123048566, 123048689, 123048711, 123048712, 123048715, 123048716, 123048717, 123048891, 123048911, 123048912, 123048913, 123048914, 123048917, 123048918, 123048919, 123048920, 123048922, 123048923, 123048924, 123048927, 123049282, 123049390, 123049562, 123049986, 123050342, 123050785, 123050786, 123050787, 123050790, 123050791, 123050792, 123050794, 123050885, 123051566, 123051567, 123051568, 123051570, 123052925, 123052972, 123052973, 123053572, 123053783, 123054627, 123054855, 123055352, 123055354, 123055355, 123055356, 123055358, 123055645, 123055691, 123058065, 123058109, 123058113, 123058134, 123058450, 123058620, 123058621, 123058622, 123058623, 123058838, 123058971, 123058972, 123058982, 123059524, 123059525, 123059529, 123059535, 123059543, 123061023, 123061025, 123061026, 123061031, 123061077, 123061385, 123061400, 123062187, 123062278, 123064711, 123065075, 123065104, 123065150, 123065525, 123065726, 123065728, 123065729, 123065998, 123066123, 123066124, 123066126, 123066127, 123066129, 123066130, 123066187, 123066884, 123067433, 123068315, 123069609, 123069612, 123069613, 123069615, 123069619, 123069666, 123070309, 123071038, 123072695, 123072701, 123074248, 123074288, 123074312, 123074809, 123074811, 123075045, 123075188, 123075190, 123075191, 123075192, 123075844, 123076278, 123076867, 123077624, 123078096, 123078097, 123078099, 123078101, 123078151, 123078760, 123078819, 123079302, 123079304, 123079411, 123079825, 123080876, 123080878, 123080888, 123081658, 123081783, 123081903, 123081919, 123081928, 123082259, 123082930, 123083020, 123083021, 123083170, 123083355, 123085237, 123085240, 123086483, 123086484, 123086485, 123086537, 123087641, 123087649, 123087657, 123087667, 123087681, 123087684, 123087994, 123088281, 123088370, 123088377, 123089493, 123089495, 123089528, 123089773, 123090028, 123091507, 123091508, 123091674, 123091943, 123092280, 123092858, 123093775, 123094147, 123094250, 123094364, 123094434, 123094601, 123094646, 123094689, 123094835, 123094836, 123094846, 123095027, 123095028, 123095154, 123095242, 123095258, 123095274, 123095306, 123095353, 123095364, 123096343, 123096380, 123096388, 123096398, 123096406, 123096414, 123096471, 123096472, 123096791, 123098140, 123098142, 123098442, 123099010, 123099733, 123099926, 123099934, 123099945, 123100008, 123100110, 123100580, 123100751, 123102653, 123103175, 123103407, 123103477, 123103565, 123104047, 123104317, 123104339, 123105121, 123105951, 123107524, 123107866, 123107869, 123107870, 123107872, 123107972, 123108376, 123108550, 123108552, 123108553, 123108554, 123108555, 123108556, 123108557, 123108558, 123110643, 123111371, 123112275, 123112512, 123112586, 123113412, 123115454, 123116662, 123116840, 123117019, 123117020, 123117023, 123117137, 123119846, 123120361, 123121797, 123122082, 123122929, 123125258, 123125416, 123125583, 123125584, 123125585, 123125588, 123125706, 123127034, 123128366, 123128512, 123128978, 123129319, 123130021, 123130109, 123130110, 123130111, 123130113, 123130114, 123130127, 123130241, 123130366, 123130984, 123131236, 123131237, 123132381, 123132392, 123133392, 123133394, 123133396, 123133427, 123134543, 123134591, 123134784, 123134895, 123135532, 123135533, 123135651, 123136297, 123136433, 123136443, 123138218, 123138383, 123138488, 123138504, 123138521, 123139629, 123140782, 123140783, 123140889, 123140891, 123140917, 123141276, 123141847, 123141850, 123142071, 123142074, 123142417, 123143227, 123143228, 123143229, 123143799, 123143956, 123145482, 123145523, 123145638, 123146891, 123146925, 123147832, 123147949, 123147953, 123147954, 123148707, 123148753, 123148979, 123148981, 123149179, 123150095, 123150111, 123151125, 123151335, 123151423, 123151592, 123151626, 123151628, 123151632, 123151633, 123152087, 123152239, 123152275, 123152291, 123152298, 123152420, 123152510, 123153139, 123153158, 123153257, 123153363, 123153451, 123154246, 123154382, 123154556, 123154562, 123154588, 123156231, 123156302, 123156322, 123156323, 123156324, 123157228, 123157327, 123157739, 123158112, 123159438, 123159915, 123160038, 123160071, 123160195, 123160281, 123160363, 123160760, 123161047, 123161163, 123161189, 123161259, 123161278, 123161342, 123161386, 123161420, 123161455, 123161527, 123161548, 123161575, 123161576, 123161622, 123161710, 123161762, 123161813, 123162022, 123162197, 123162363, 123162576, 123162590, 123162759, 123162898, 123163019, 123164003, 123164075, 123165141, 123165392, 123165402, 123165410, 123165418, 123165422, 123165861, 123165910, 123165912, 123166107, 123166196, 123166288, 123166370, 123166439, 123166459, 123166531, 123166538, 123166586, 123166621, 123166692, 123166910, 123167007, 123167064, 123167122, 123167286, 123167639, 123167675, 123167912, 123168167, 123168223, 123168516, 123168526, 123168686, 123168716, 123168741, 123168802, 123168804, 123168896, 123168956, 123169043, 123169075, 123169185, 123169245, 123169288, 123169347, 123169395, 123169540, 123169732, 123169869, 123169875, 123169907, 123169908, 123169940, 123169993, 123170058, 123170122, 123170249, 123170435, 123170561, 123170776, 123171183, 123171322, 123171333, 123171344, 123171355, 123172065, 123172089, 123172097, 123172105, 123172114, 123172125, 123172131, 123172143, 123172164, 123172175, 123172222, 123172224, 123172532, 123172533, 123172925, 123173167, 123173183, 123173851, 123174155, 123174552, 123175173, 123175188, 123175516, 123176051, 123176295, 123177856, 123177879, 123178016, 123178125, 123180333, 123180335, 123180481, 123180799, 123182394, 123182508, 123184598, 123184599, 123184726, 123184731, 123184735, 123184736, 123184739, 123184741, 123184894, 123184898, 123184901, 123184902, 123184903, 123184911, 123184912, 123184913, 123184917, 123185217, 123185487, 123185674, 123186045, 123186125, 123186686, 123186689, 123186690, 123186691, 123186695, 123186698, 123186699, 123186703, 123186704, 123186812, 123186813, 123187495, 123187496, 123187497, 123187501, 123187502, 123188873, 123189483, 123189671, 123190266, 123190339, 123190695, 123190754, 123191163, 123191171, 123191172, 123191173, 123191509, 542955, 543287, 543312, 543313, 543365, 606365; peroxiredoxin 6: 100415869, 543108.
- 5-O-Caffeoylshikimic acid <=> Caffeate. 5-O-Caffeoylshikimic acid + H2O <=> Caffeate + Shikimate (R10701, EC 3.1.1.-). Catalysed by caffeoylshikimate esterase: 123046081, 123053962, 123120590, 123189859, 123053244, 123061839, 123070532, 123078941, 123104341, 123106892, 123112623, 123114752, 123122112, 123124632, 123129568, 123181775.
- Coniferyl alcohol <=> Guaiacyl lignin (R02596, EC 1.11.1.7). Catalysed by peroxidase: 100136987, 100136988, 100192163, 100192164, 100415849, 100415852, 123038290, 123039730, 123040474, 123040475, 123040476, 123040477, 123040478, 123040632, 123040634, 123040636, 123040637, 123040639, 123040643, 123040644, 123040901, 123040903, 123040904, 123040908, 123040909, 123040912, 123040915, 123041289, 123041290, 123041291, 123041399, 123041551, 123041590, 123042028, 123042115, 123042395, 123042538, 123042893, 123042901, 123042902, 123042903, 123042908, 123042909, 123042911, 123042913, 123042914, 123042915, 123043009, 123043697, 123043698, 123043701, 123043704, 123043705, 123043706, 123043707, 123044039, 123045090, 123045148, 123045698, 123045918, 123046833, 123047021, 123047544, 123047552, 123047553, 123048565, 123048566, 123048689, 123048711, 123048712, 123048715, 123048716, 123048717, 123048891, 123048911, 123048912, 123048913, 123048914, 123048917, 123048918, 123048919, 123048920, 123048922, 123048923, 123048924, 123048927, 123049282, 123049390, 123049562, 123049986, 123050342, 123050785, 123050786, 123050787, 123050790, 123050791, 123050792, 123050794, 123050885, 123051566, 123051567, 123051568, 123051570, 123052925, 123052972, 123052973, 123053572, 123053783, 123054627, 123054855, 123055352, 123055354, 123055355, 123055356, 123055358, 123055645, 123055691, 123058065, 123058109, 123058113, 123058134, 123058450, 123058620, 123058621, 123058622, 123058623, 123058838, 123058971, 123058972, 123058982, 123059524, 123059525, 123059529, 123059535, 123059543, 123061023, 123061025, 123061026, 123061031, 123061077, 123061385, 123061400, 123062187, 123062278, 123064711, 123065075, 123065104, 123065150, 123065525, 123065726, 123065728, 123065729, 123065998, 123066123, 123066124, 123066126, 123066127, 123066129, 123066130, 123066187, 123066884, 123067433, 123068315, 123069609, 123069612, 123069613, 123069615, 123069619, 123069666, 123070309, 123071038, 123072695, 123072701, 123074248, 123074288, 123074312, 123074809, 123074811, 123075045, 123075188, 123075190, 123075191, 123075192, 123075844, 123076278, 123076867, 123077624, 123078096, 123078097, 123078099, 123078101, 123078151, 123078760, 123078819, 123079302, 123079304, 123079411, 123079825, 123080876, 123080878, 123080888, 123081658, 123081783, 123081903, 123081919, 123081928, 123082259, 123082930, 123083020, 123083021, 123083170, 123083355, 123085237, 123085240, 123086483, 123086484, 123086485, 123086537, 123087641, 123087649, 123087657, 123087667, 123087681, 123087684, 123087994, 123088281, 123088370, 123088377, 123089493, 123089495, 123089528, 123089773, 123090028, 123091507, 123091508, 123091674, 123091943, 123092280, 123092858, 123093775, 123094147, 123094250, 123094364, 123094434, 123094601, 123094646, 123094689, 123094835, 123094836, 123094846, 123095027, 123095028, 123095154, 123095242, 123095258, 123095274, 123095306, 123095353, 123095364, 123096343, 123096380, 123096388, 123096398, 123096406, 123096414, 123096471, 123096472, 123096791, 123098140, 123098142, 123098442, 123099010, 123099733, 123099926, 123099934, 123099945, 123100008, 123100110, 123100580, 123100751, 123102653, 123103175, 123103407, 123103477, 123103565, 123104047, 123104317, 123104339, 123105121, 123105951, 123107524, 123107866, 123107869, 123107870, 123107872, 123107972, 123108376, 123108550, 123108552, 123108553, 123108554, 123108555, 123108556, 123108557, 123108558, 123110643, 123111371, 123112275, 123112512, 123112586, 123113412, 123115454, 123116662, 123116840, 123117019, 123117020, 123117023, 123117137, 123119846, 123120361, 123121797, 123122082, 123122929, 123125258, 123125416, 123125583, 123125584, 123125585, 123125588, 123125706, 123127034, 123128366, 123128512, 123128978, 123129319, 123130021, 123130109, 123130110, 123130111, 123130113, 123130114, 123130127, 123130241, 123130366, 123130984, 123131236, 123131237, 123132381, 123132392, 123133392, 123133394, 123133396, 123133427, 123134543, 123134591, 123134784, 123134895, 123135532, 123135533, 123135651, 123136297, 123136433, 123136443, 123138218, 123138383, 123138488, 123138504, 123138521, 123139629, 123140782, 123140783, 123140889, 123140891, 123140917, 123141276, 123141847, 123141850, 123142071, 123142074, 123142417, 123143227, 123143228, 123143229, 123143799, 123143956, 123145482, 123145523, 123145638, 123146891, 123146925, 123147832, 123147949, 123147953, 123147954, 123148707, 123148753, 123148979, 123148981, 123149179, 123150095, 123150111, 123151125, 123151335, 123151423, 123151592, 123151626, 123151628, 123151632, 123151633, 123152087, 123152239, 123152275, 123152291, 123152298, 123152420, 123152510, 123153139, 123153158, 123153257, 123153363, 123153451, 123154246, 123154382, 123154556, 123154562, 123154588, 123156231, 123156302, 123156322, 123156323, 123156324, 123157228, 123157327, 123157739, 123158112, 123159438, 123159915, 123160038, 123160071, 123160195, 123160281, 123160363, 123160760, 123161047, 123161163, 123161189, 123161259, 123161278, 123161342, 123161386, 123161420, 123161455, 123161527, 123161548, 123161575, 123161576, 123161622, 123161710, 123161762, 123161813, 123162022, 123162197, 123162363, 123162576, 123162590, 123162759, 123162898, 123163019, 123164003, 123164075, 123165141, 123165392, 123165402, 123165410, 123165418, 123165422, 123165861, 123165910, 123165912, 123166107, 123166196, 123166288, 123166370, 123166439, 123166459, 123166531, 123166538, 123166586, 123166621, 123166692, 123166910, 123167007, 123167064, 123167122, 123167286, 123167639, 123167675, 123167912, 123168167, 123168223, 123168516, 123168526, 123168686, 123168716, 123168741, 123168802, 123168804, 123168896, 123168956, 123169043, 123169075, 123169185, 123169245, 123169288, 123169347, 123169395, 123169540, 123169732, 123169869, 123169875, 123169907, 123169908, 123169940, 123169993, 123170058, 123170122, 123170249, 123170435, 123170561, 123170776, 123171183, 123171322, 123171333, 123171344, 123171355, 123172065, 123172089, 123172097, 123172105, 123172114, 123172125, 123172131, 123172143, 123172164, 123172175, 123172222, 123172224, 123172532, 123172533, 123172925, 123173167, 123173183, 123173851, 123174155, 123174552, 123175173, 123175188, 123175516, 123176051, 123176295, 123177856, 123177879, 123178016, 123178125, 123180333, 123180335, 123180481, 123180799, 123182394, 123182508, 123184598, 123184599, 123184726, 123184731, 123184735, 123184736, 123184739, 123184741, 123184894, 123184898, 123184901, 123184902, 123184903, 123184911, 123184912, 123184913, 123184917, 123185217, 123185487, 123185674, 123186045, 123186125, 123186686, 123186689, 123186690, 123186691, 123186695, 123186698, 123186699, 123186703, 123186704, 123186812, 123186813, 123187495, 123187496, 123187497, 123187501, 123187502, 123188873, 123189483, 123189671, 123190266, 123190339, 123190695, 123190754, 123191163, 123191171, 123191172, 123191173, 123191509, 542955, 543287, 543312, 543313, 543365, 606365; peroxiredoxin 6: 100415869, 543108.
- Sinapyl alcohol <=> Syringyl lignin (R03919, EC 1.11.1.7). Catalysed by peroxidase: 100136987, 100136988, 100192163, 100192164, 100415849, 100415852, 123038290, 123039730, 123040474, 123040475, 123040476, 123040477, 123040478, 123040632, 123040634, 123040636, 123040637, 123040639, 123040643, 123040644, 123040901, 123040903, 123040904, 123040908, 123040909, 123040912, 123040915, 123041289, 123041290, 123041291, 123041399, 123041551, 123041590, 123042028, 123042115, 123042395, 123042538, 123042893, 123042901, 123042902, 123042903, 123042908, 123042909, 123042911, 123042913, 123042914, 123042915, 123043009, 123043697, 123043698, 123043701, 123043704, 123043705, 123043706, 123043707, 123044039, 123045090, 123045148, 123045698, 123045918, 123046833, 123047021, 123047544, 123047552, 123047553, 123048565, 123048566, 123048689, 123048711, 123048712, 123048715, 123048716, 123048717, 123048891, 123048911, 123048912, 123048913, 123048914, 123048917, 123048918, 123048919, 123048920, 123048922, 123048923, 123048924, 123048927, 123049282, 123049390, 123049562, 123049986, 123050342, 123050785, 123050786, 123050787, 123050790, 123050791, 123050792, 123050794, 123050885, 123051566, 123051567, 123051568, 123051570, 123052925, 123052972, 123052973, 123053572, 123053783, 123054627, 123054855, 123055352, 123055354, 123055355, 123055356, 123055358, 123055645, 123055691, 123058065, 123058109, 123058113, 123058134, 123058450, 123058620, 123058621, 123058622, 123058623, 123058838, 123058971, 123058972, 123058982, 123059524, 123059525, 123059529, 123059535, 123059543, 123061023, 123061025, 123061026, 123061031, 123061077, 123061385, 123061400, 123062187, 123062278, 123064711, 123065075, 123065104, 123065150, 123065525, 123065726, 123065728, 123065729, 123065998, 123066123, 123066124, 123066126, 123066127, 123066129, 123066130, 123066187, 123066884, 123067433, 123068315, 123069609, 123069612, 123069613, 123069615, 123069619, 123069666, 123070309, 123071038, 123072695, 123072701, 123074248, 123074288, 123074312, 123074809, 123074811, 123075045, 123075188, 123075190, 123075191, 123075192, 123075844, 123076278, 123076867, 123077624, 123078096, 123078097, 123078099, 123078101, 123078151, 123078760, 123078819, 123079302, 123079304, 123079411, 123079825, 123080876, 123080878, 123080888, 123081658, 123081783, 123081903, 123081919, 123081928, 123082259, 123082930, 123083020, 123083021, 123083170, 123083355, 123085237, 123085240, 123086483, 123086484, 123086485, 123086537, 123087641, 123087649, 123087657, 123087667, 123087681, 123087684, 123087994, 123088281, 123088370, 123088377, 123089493, 123089495, 123089528, 123089773, 123090028, 123091507, 123091508, 123091674, 123091943, 123092280, 123092858, 123093775, 123094147, 123094250, 123094364, 123094434, 123094601, 123094646, 123094689, 123094835, 123094836, 123094846, 123095027, 123095028, 123095154, 123095242, 123095258, 123095274, 123095306, 123095353, 123095364, 123096343, 123096380, 123096388, 123096398, 123096406, 123096414, 123096471, 123096472, 123096791, 123098140, 123098142, 123098442, 123099010, 123099733, 123099926, 123099934, 123099945, 123100008, 123100110, 123100580, 123100751, 123102653, 123103175, 123103407, 123103477, 123103565, 123104047, 123104317, 123104339, 123105121, 123105951, 123107524, 123107866, 123107869, 123107870, 123107872, 123107972, 123108376, 123108550, 123108552, 123108553, 123108554, 123108555, 123108556, 123108557, 123108558, 123110643, 123111371, 123112275, 123112512, 123112586, 123113412, 123115454, 123116662, 123116840, 123117019, 123117020, 123117023, 123117137, 123119846, 123120361, 123121797, 123122082, 123122929, 123125258, 123125416, 123125583, 123125584, 123125585, 123125588, 123125706, 123127034, 123128366, 123128512, 123128978, 123129319, 123130021, 123130109, 123130110, 123130111, 123130113, 123130114, 123130127, 123130241, 123130366, 123130984, 123131236, 123131237, 123132381, 123132392, 123133392, 123133394, 123133396, 123133427, 123134543, 123134591, 123134784, 123134895, 123135532, 123135533, 123135651, 123136297, 123136433, 123136443, 123138218, 123138383, 123138488, 123138504, 123138521, 123139629, 123140782, 123140783, 123140889, 123140891, 123140917, 123141276, 123141847, 123141850, 123142071, 123142074, 123142417, 123143227, 123143228, 123143229, 123143799, 123143956, 123145482, 123145523, 123145638, 123146891, 123146925, 123147832, 123147949, 123147953, 123147954, 123148707, 123148753, 123148979, 123148981, 123149179, 123150095, 123150111, 123151125, 123151335, 123151423, 123151592, 123151626, 123151628, 123151632, 123151633, 123152087, 123152239, 123152275, 123152291, 123152298, 123152420, 123152510, 123153139, 123153158, 123153257, 123153363, 123153451, 123154246, 123154382, 123154556, 123154562, 123154588, 123156231, 123156302, 123156322, 123156323, 123156324, 123157228, 123157327, 123157739, 123158112, 123159438, 123159915, 123160038, 123160071, 123160195, 123160281, 123160363, 123160760, 123161047, 123161163, 123161189, 123161259, 123161278, 123161342, 123161386, 123161420, 123161455, 123161527, 123161548, 123161575, 123161576, 123161622, 123161710, 123161762, 123161813, 123162022, 123162197, 123162363, 123162576, 123162590, 123162759, 123162898, 123163019, 123164003, 123164075, 123165141, 123165392, 123165402, 123165410, 123165418, 123165422, 123165861, 123165910, 123165912, 123166107, 123166196, 123166288, 123166370, 123166439, 123166459, 123166531, 123166538, 123166586, 123166621, 123166692, 123166910, 123167007, 123167064, 123167122, 123167286, 123167639, 123167675, 123167912, 123168167, 123168223, 123168516, 123168526, 123168686, 123168716, 123168741, 123168802, 123168804, 123168896, 123168956, 123169043, 123169075, 123169185, 123169245, 123169288, 123169347, 123169395, 123169540, 123169732, 123169869, 123169875, 123169907, 123169908, 123169940, 123169993, 123170058, 123170122, 123170249, 123170435, 123170561, 123170776, 123171183, 123171322, 123171333, 123171344, 123171355, 123172065, 123172089, 123172097, 123172105, 123172114, 123172125, 123172131, 123172143, 123172164, 123172175, 123172222, 123172224, 123172532, 123172533, 123172925, 123173167, 123173183, 123173851, 123174155, 123174552, 123175173, 123175188, 123175516, 123176051, 123176295, 123177856, 123177879, 123178016, 123178125, 123180333, 123180335, 123180481, 123180799, 123182394, 123182508, 123184598, 123184599, 123184726, 123184731, 123184735, 123184736, 123184739, 123184741, 123184894, 123184898, 123184901, 123184902, 123184903, 123184911, 123184912, 123184913, 123184917, 123185217, 123185487, 123185674, 123186045, 123186125, 123186686, 123186689, 123186690, 123186691, 123186695, 123186698, 123186699, 123186703, 123186704, 123186812, 123186813, 123187495, 123187496, 123187497, 123187501, 123187502, 123188873, 123189483, 123189671, 123190266, 123190339, 123190695, 123190754, 123191163, 123191171, 123191172, 123191173, 123191509, 542955, 543287, 543312, 543313, 543365, 606365; peroxiredoxin 6: 100415869, 543108.
- 2,3-Bisphospho-D-glycerate <=> 2-Phospho-D-glycerate. 2,3-Bisphospho-D-glycerate + H2O <=> 2-Phospho-D-glycerate + Orthophosphate (R09532, EC 3.1.3.80). Catalysed by multiple inositol-polyphosphate phosphatase / 2,3-bisphosphoglycerate 3-phosphatase: 100037593, 100038341, 123113959.
- D-Fructose 6-phosphate <=> D-Fructose 1,6-bisphosphate. Diphosphate + D-Fructose 6-phosphate <=> Orthophosphate + D-Fructose 1,6-bisphosphate (R00764, EC 2.7.1.90). Catalysed by diphosphate-dependent phosphofructokinase: 123102428, 123110593, 123119629, 123128178, 123137988, 123145278, 123149506, 123150564, 123156552, 123160787, 123164678, 123167365.
- D-Ribulose 5-phosphate <=> D-Ribulose. ATP + D-Ribulose <=> ADP + D-Ribulose 5-phosphate (R01526, EC 2.7.1.47). Catalysed by D-ribulokinase: 123136580, 123144096; D-ribulokinase: 123107460, 123180178, 123188689.
- GTP <=> GMP. GTP + H2O <=> GMP + Diphosphate (R00426, EC 3.6.1.9). Catalysed by ectonucleotide pyrophosphatase/phosphodiesterase family member 1/3: 100682443, 123060344, 123076153.
- GMP <=> GDP. GDP + H2O <=> GMP + Orthophosphate (R00328, EC 3.6.1.5). Catalysed by apyrase: 123132149, 123136181, 123143692, 123159880; apyrase: 123039956, 123039970, 123043656, 123048210, 123051528, 123076049, 123085755, 123089740, 123089741, 123092247, 123093873, 123097584, 123099094, 123099191, 123106054, 123106157, 123152142, 123161121, 123161973, 123162531, 123166681, 123184231, 123187448.
- GDP <=> GTP. GTP + H2O <=> GDP + Orthophosphate (R00335, EC 3.6.1.5). Catalysed by apyrase: 123132149, 123136181, 123143692, 123159880; apyrase: 123039956, 123039970, 123043656, 123048210, 123051528, 123076049, 123085755, 123089740, 123089741, 123092247, 123093873, 123097584, 123099094, 123099191, 123106054, 123106157, 123152142, 123161121, 123161973, 123162531, 123166681, 123184231, 123187448.
- GTP <=> Guanosine 3'-diphosphate 5'-triphosphate. ATP + GTP <=> AMP + Guanosine 3'-diphosphate 5'-triphosphate (R00429, EC 2.7.6.5). Catalysed by GTP pyrophosphokinase: 123038853, 123044233, 123052113, 123085857, 123097519, 123103733, 123111953, 123114044, 123121515, 123180606, 123187970.
- GDP <=> GTP. GTP + Pyruvate <=> GDP + Phosphoenolpyruvate (R00430, EC 2.7.1.40). Catalysed by pyruvate kinase: 123044845, 123047406, 123051905, 123052685, 123055209, 123061107, 123061644, 123069694, 123070270, 123078179, 123078713, 123085742, 123086547, 123087306, 123090631, 123091386, 123092259, 123095662, 123096357, 123097599, 123103025, 123111195, 123113040, 123120278, 123127923, 123180560, 123181626, 123188631, 123191042.
- GTP <=> 3',5'-Cyclic GMP. GTP <=> 3',5'-Cyclic GMP + Diphosphate (R00434, EC 4.6.1.2). Catalysed by phytosulfokine receptor 1: 123047334, 123055138, 123127705, 123137542, 123144886, 123190989; leucine-rich repeat receptor-like protein kinase PEPR: 123051418, 123103753, 123124805, 123147327, 123149042, 123158016, 123160177, 123165553, 123169146, 123191467.
- Guanine <=> GMP. GMP + Diphosphate <=> Guanine + 5-Phospho-alpha-D-ribose 1-diphosphate (R01229, EC 2.4.2.8). Catalysed by hypoxanthine phosphoribosyltransferase: 100037608, 123040878, 123180716.
- Guanosine <=> Xanthosine. Guanosine + H2O <=> Xanthosine + Ammonia (R02145, EC 3.5.4.15). Catalysed by guanosine deaminase: 123087782, 123114146, 123117609, 123123639, 123123640.
- Xanthine <=> Xanthosine 5'-phosphate. Xanthosine 5'-phosphate + Diphosphate <=> Xanthine + 5-Phospho-alpha-D-ribose 1-diphosphate (R02142, EC 2.4.2.8). Catalysed by hypoxanthine phosphoribosyltransferase: 100037608, 123040878, 123180716.
- Xanthosine 5'-phosphate <=> Xanthosine. Xanthosine 5'-phosphate + H2O <=> Xanthosine + Orthophosphate (R02719, EC 3.1.3.5). Catalysed by 5'/3'-nucleotidase: 123061748, 123070383, 123078843, 123136402, 123143912.
- 1,7-Dimethylxanthine <=> 1,7-Dimethyluric acid. 1,7-Dimethylxanthine + Oxygen + H2O <=> 1,7-Dimethyluric acid + Hydrogen peroxide (R07977, EC 1.17.3.2). Catalysed by xanthine dehydrogenase/oxidase: 123049061, 123125438, 123143571, 123181425.
- dGTP <=> dGMP. dGTP + H2O <=> dGMP + Diphosphate (R01855, EC 3.6.1.-). Catalysed by XTP/dITP diphosphohydrolase: 123044734, 123119641, 123180960.
- Deoxyguanosine <=> dGMP. dGMP + H2O <=> Deoxyguanosine + Orthophosphate (R01968, EC 3.1.3.5, 3.1.3.89). Catalysed by 5'/3'-nucleotidase: 123061748, 123070383, 123078843, 123136402, 123143912; 5'-deoxynucleotidase: 123061576, 123070209, 123078647, 123132495, 123136566, 123144073.
- Dihydrofolate <=> Folate. Dihydrofolate + NAD+ <=> Folate + NADH + H+ (R02235, EC 1.5.1.3). Catalysed by dihydrofolate reductase / thymidylate synthase: 123047147, 123054960, 123190811.
- Folate <=> Tetrahydrofolate. Tetrahydrofolate + 2 NAD+ <=> Folate + 2 NADH + 2 H+ (R00937, EC 1.5.1.3). Catalysed by dihydrofolate reductase / thymidylate synthase: 123047147, 123054960, 123190811.
- Tetrahydrofolate <=> 10-Formyltetrahydrofolate. 10-Formyltetrahydrofolate + H2O <=> Formate + Tetrahydrofolate (R00944, EC 3.5.1.10). Catalysed by formyltetrahydrofolate deformylase: 123093942, 123099146, 123106112.
- Tetrahydrofolate <=> 5,10-Methenyltetrahydrofolate. 5'-Phosphoribosylglycinamide + 5,10-Methenyltetrahydrofolate + H2O <=> 5'-Phosphoribosyl-N-formylglycinamide + Tetrahydrofolate (R04326, EC 2.1.2.2). Catalysed by phosphoribosylglycinamide formyltransferase: 123069501, 123099981, 123151680, 123160977, 123170458.
- Folate <=> Tetrahydrofolate. Tetrahydrofolate + 2 NADP+ <=> Folate + 2 NADPH + 2 H+ (R00940, EC 1.5.1.3). Catalysed by dihydrofolate reductase / thymidylate synthase: 123047147, 123054960, 123190811.
- Dihydrofolate <=> Folate. Dihydrofolate + NADP+ <=> Folate + NADPH + H+ (R02236, EC 1.5.1.3). Catalysed by dihydrofolate reductase / thymidylate synthase: 123047147, 123054960, 123190811.
- Methanethiol <=> Hydrogen sulfide. Methanethiol + Oxygen + H2O <=> Hydrogen sulfide + Formaldehyde + Hydrogen peroxide (R01851, EC 1.8.3.4). Catalysed by methanethiol oxidase: 123063062, 123071957, 123080262.
- Thiosulfate <=> Sulfite. Thiosulfate + Cyanide ion <=> Sulfite + Thiocyanate (R01931, EC 2.8.1.1). Catalysed by thiosulfate/3-mercaptopyruvate sulfurtransferase: 123045816, 123053703, 123102260, 123110484, 123119443, 123132410, 123132412, 123136487, 123136488, 123143974, 123189577, 543057.
- Sulfate <=> Adenylyl sulfate. ADP + Sulfate <=> Orthophosphate + Adenylyl sulfate (R00530, EC 2.7.7.5). Catalysed by sulfate adenylyltransferase (ADP) / adenylylsulfatase: 123046144, 123054029, 123189914.
- ADP <=> AMP. ADP + H2O <=> AMP + Orthophosphate (R00122, EC 3.6.1.5). Catalysed by apyrase: 123132149, 123136181, 123143692, 123159880; apyrase: 123039956, 123039970, 123043656, 123048210, 123051528, 123076049, 123085755, 123089740, 123089741, 123092247, 123093873, 123097584, 123099094, 123099191, 123106054, 123106157, 123152142, 123161121, 123161973, 123162531, 123166681, 123184231, 123187448.
- AMP <=> Adenosine. ATP + Adenosine <=> ADP + AMP (R00185, EC 2.7.1.20). Catalysed by adenosine kinase: 123127722, 123137521, 123144876.
- AMP <=> Adenine. AMP + Diphosphate <=> Adenine + 5-Phospho-alpha-D-ribose 1-diphosphate (R00190, EC 2.4.2.7). Catalysed by adenine phosphoribosyltransferase: 123045960, 123102381, 123119570, 123127780, 123137462, 123144817, 123189694, 543100, 543227.
- ATP <=> AMP. ATP + H2O <=> AMP + Diphosphate (R00087, EC 3.6.1.9). Catalysed by ectonucleotide pyrophosphatase/phosphodiesterase family member 1/3: 100682443, 123060344, 123076153.
- dATP <=> dADP. dATP + Pyruvate <=> dADP + Phosphoenolpyruvate (R01138, EC 2.7.1.40). Catalysed by pyruvate kinase: 123044845, 123047406, 123051905, 123052685, 123055209, 123061107, 123061644, 123069694, 123070270, 123078179, 123078713, 123085742, 123086547, 123087306, 123090631, 123091386, 123092259, 123095662, 123096357, 123097599, 123103025, 123111195, 123113040, 123120278, 123127923, 123180560, 123181626, 123188631, 123191042.
- dADP <=> dAMP. ATP + dAMP <=> ADP + dADP (R01547, EC 2.7.4.3). Catalysed by adenylate kinase: 123047327, 123055129, 123079179, 123093588, 123098861, 123102920, 123105801, 123110928, 123119954, 123127418, 123131972, 123136018, 123143494, 123147517, 123147626, 123148246, 123156879, 123160285, 123160585, 123164178, 123167186, 123167946, 123190983; adenylate kinase: 123131923, 123135925, 123143436.
- dAMP <=> Deoxyadenosine. dAMP + H2O <=> Deoxyadenosine + Orthophosphate (R02088, EC 3.1.3.5, 3.1.3.89). Catalysed by 5'/3'-nucleotidase: 123061748, 123070383, 123078843, 123136402, 123143912; 5'-deoxynucleotidase: 123061576, 123070209, 123078647, 123132495, 123136566, 123144073.
- Sulfate <=> Adenylyl sulfate. Adenylyl sulfate + H2O <=> AMP + Sulfate (R00531, EC 3.6.2.1). Catalysed by sulfate adenylyltransferase (ADP) / adenylylsulfatase: 123046144, 123054029, 123189914.
- Sulfite <=> Sulfate. Sulfite + Oxygen + H2O <=> Sulfate + Hydrogen peroxide (R00533, EC 1.8.3.1). Catalysed by sulfite oxidase: 123151765, 123156247, 123165106.
- S-Sulfanylglutathione <=> Sulfite. S-Sulfanylglutathione + Oxygen + H2O <=> Glutathione + Sulfite (R08678, EC 1.13.11.18). Catalysed by sulfur dioxygenase: 123061718, 123070308, 123078759.
- L-Methionine <=> Methanethiol. L-Methionine + H2O <=> Methanethiol + Ammonia + 2-Oxobutanoate (R00654, EC 4.4.1.11). Catalysed by methionine-gamma-lyase: 123048811, 123124488, 123134874, 123135275, 123177006, 123181337.
- L-Methionine <=> 4-Methylthio-2-oxobutanoic acid. L-Methionine + Indolepyruvate <=> 4-Methylthio-2-oxobutanoic acid + L-Tryptophan (R12055, EC 2.6.1.-). Catalysed by aromatic aminotransferase: 123060482, 123069030, 123077557.
- Phytyl diphosphate <=> Geranylgeranyl diphosphate. Geranylgeranyl diphosphate + 3 H+ + 3 NADPH <=> Phytyl diphosphate + 3 NADP+ (R02063, EC 1.3.1.83). Catalysed by geranylgeranyl diphosphate/geranylgeranyl-bacteriochlorophyllide a reductase: 123061037, 123069628, 123078110, 123128382, 123138239, 780623.

Name of this pathway: Metabolic pathways - Triticum aestivum (bread wheat)
KEGG pathway taes01100
